De Novo Triacylglycerol Biosynthesis TG(22:0/i-18:0/a-21:0) (SMP0036668, PW037570)

Organism: Homo sapiens
Category: Metabolic

Summary:
A triglyceride (TG, triacylglycerol, TAG, or triacylglyceride) is an ester derived from glycerol and three fatty acids. Triglycerides are the main constituents of body fat in humans and other animals, as well as vegetable fat. They are also present in the blood to enable the bidirectional transference of adipose fat and blood glucose from the liver, and are a major component of human skin oils. (Wikipedia) De novo biosynthesis of triglycerides is also known as the phosphatidic acid pathway, and it is mainly associated with the liver and adipose tissue. All membrane-localized enzymes are coloured dark green in the image. First, dihydroxyacetone phosphate (or glycerone phosphate) from glycolysis is used by the cytosolic enzyme glycerol-3-phosphate dehydrogenase [NAD(+)] to synthesize sn-glycerol 3-phosphate. Second, the mitochondrial outer membrane enzyme glycerol-3-phosphate acyltransferase esterifies an acyl-group to the sn-1 position of sn-glycerol 3-phosphate to form 1-acyl-sn-glycerol 3-phosphate (lysophosphatidic acid or LPA). The next three steps are localized to the endoplasmic reticulum membrane. The enzyme 1-acyl-sn-glycerol-3-phosphate acyltransferase converts LPA into phosphatidic acid (1,2-diacyl-sn-glycerol 3-phosphate) by esterifying an acyl-group to the sn-2 position of the glycerol backbone. Next, magnesium-dependent phosphatidate phosphatase catalyzes the conversion of phosphatidic acid into diacylglycerol. Last, the enzyme diacylglycerol O-acyltransferase synthesizes triacylglycerol from diacylglycerol and a fatty acyl-CoA.

Proteins:
Glycerol-3-phosphate acyltransferase 1, mitochondrial (GPAM, Q9HCL2); Glycerol-3-phosphate dehydrogenase [NAD(+)], cytoplasmic (GPD1, P21695); 1-acyl-sn-glycerol-3-phosphate acyltransferase alpha (AGPAT1, Q99943); Diacylglycerol O-acyltransferase 1 (DGAT1, O75907); Phosphatidate phosphatase LPIN1 (LPIN1, Q14693)

Metabolites:
Anteisoheneicosanoyl-CoA; Coenzyme A; DG(22:0/i-18:0/0:0); Dihydroxyacetone phosphate; Docosanoyl-CoA; Glycerol 3-phosphate; Hydrogen Ion; Isooctadecanoyl-CoA; LPA(22:0/0:0); NAD; NADH; PA(22:0/i-18:0); Phosphate; TG(22:0/i-18:0/a-21:0); Water

Reactions and transport:
1. NADH + Dihydroxyacetone phosphate + Hydrogen Ion => NAD + Glycerol 3-phosphate; catalysed by Glycerol-3-phosphate dehydrogenase [NAD(+)], cytoplasmic (GPD1)
2. Docosanoyl-CoA + Glycerol 3-phosphate => Coenzyme A + LPA(22:0/0:0); catalysed by Glycerol-3-phosphate acyltransferase 1, mitochondrial (GPAM)
3. Isooctadecanoyl-CoA + LPA(22:0/0:0) => Coenzyme A + PA(22:0/i-18:0); catalysed by 1-acyl-sn-glycerol-3-phosphate acyltransferase alpha (AGPAT1)
4. PA(22:0/i-18:0) + Water => DG(22:0/i-18:0/0:0) + Phosphate; catalysed by Phosphatidate phosphatase LPIN1 (LPIN1)
5. Anteisoheneicosanoyl-CoA + DG(22:0/i-18:0/0:0) => Coenzyme A + TG(22:0/i-18:0/a-21:0); catalysed by Diacylglycerol O-acyltransferase 1 (DGAT1)

Linked pathways:
Glycolysis via Dihydroxyacetone phosphate

References:
PMID 18238778, PMID 21873652, PMID 16214399, PMID 8944226, PMID 24549054, PMID 7772607, PMID 14702039, PMID 17974005